Vitamin B2 metabolism in Prevotella melaninogenica ATCC 25845
Subsystem of AGORA 1.03 Prevotella melaninogenica ATCC 25845, a genome-scale metabolic model of Prevotella melaninogenica ATCC 25845. It holds 15 reactions and 14 genes.

1. 3,4-Dihydroxy-2-butanone-4-phosphate synthase (DB4PS), EC 4.1.99.12
   D-ribulose 5-phosphate(2-) → 3,4-dihydroxy-2-butanone 4-phosphate + Formate + H+  (cytosol)
   Genes: 553174.3.peg.1197

2. riboflavin synthase (RBFSa), EC 2.5.1.78, 2.5.1.9
   4-(1-D-Ribitylamino)-5-aminouracil + 3,4-dihydroxy-2-butanone 4-phosphate → 6,7-Dimethyl-8-(1-D-ribityl)lumazine + 2 H2O + phosphate  (cytosol)
   Genes: 553174.3.peg.1465

3. riboflavin synthase (RBFSb), EC 2.5.1.9
   2 6,7-Dimethyl-8-(1-D-ribityl)lumazine → 4-(1-D-Ribitylamino)-5-aminouracil + Riboflavin  (cytosol)
   Genes: 553174.3.peg.651

4. flavin reductase (NAD) (FLVRx), EC 1.5.1.36, 1.5.1.41
   H+ + NADH + Riboflavin → NAD+ + Reduced riboflavin  (cytosol)
   Genes: g.2241.peg.2333

5. Riboflavin Kinase (RBFK), EC 2.7.1.26
   ATP + Riboflavin → ADP + FMN + H+  (cytosol)
   Genes: 553174.3.peg.1718

6. FMN Adenylyltransferase (FMNAT), EC 2.7.7.2
   ATP + FMN + H+ → FAD + Diphosphate  (cytosol)
   Genes: 553174.3.peg.1718

7. Ferroxidase (FERO), EC 1.16.3.1
   4 Fe2+ + 4 H+ + O2 → 4 Fe3+ + 2 H2O  (cytosol)
   Genes: g.2241.peg.145

8. GTP cyclohydrolase II (GTPCII)
   GTP + 3 H2O → 2,5-Diamino-6-hydroxy-4-(5-phosphoribosylamino)-pyrimidine + Formate + 2 H+ + Diphosphate  (cytosol)
   Genes: g.2241.peg.1445

9. diaminohydroxyphosphoribosylaminopyrimidine deaminase (DHPPDA)
   2,5-Diamino-6-hydroxy-4-(5-phosphoribosylamino)-pyrimidine + H2O + H+ → 5-Amino-6-(5-phosphoribosylamino)uracil + Ammonium  (cytosol)
   Genes: g.2241.peg.605 and g.2241.peg.605

10. 5-amino-6-(5-phosphoribosylamino)uracil reductase (APRAUR), EC 1.1.1.193
   5-Amino-6-(5-phosphoribosylamino)uracil + H+ + NADPH → 5-Amino-6-(5-phosphoribitylamino)uracil + NADP+  (cytosol)
   Genes: 553174.3.peg.1007

11. pyrimidine phosphatase (PMDPHT), EC 3.1.3.-, 3.1.3.104
   5-Amino-6-(5-phosphoribitylamino)uracil + H2O → 4-(1-D-Ribitylamino)-5-aminouracil + phosphate  (cytosol)
   Genes: unknown gene

12. GTP cyclohydrolase II (25drapp) (GTPCII2), EC 3.5.4.25
   GTP + 3 H2O → 2,5-Diamino-6-(ribosylamino)-4-(3H)-pyrimidinone 5-phosphate + Formate + 2 H+ + Diphosphate  (cytosol)
   Genes: 553174.3.peg.1197

13. diaminohydroxyphosphoribosylaminopryrimidine deaminase (25drapp) (DHPPDA2), EC 3.5.4.26
   2,5-Diamino-6-(ribosylamino)-4-(3H)-pyrimidinone 5-phosphate + H2O + H+ → 5-Amino-6-(5-phosphoribosylamino)uracil + Ammonium  (cytosol)
   Genes: 553174.3.peg.1007

14. GTP diphosphokinase (GTPDPK), EC 2.7.6.5
   ATP + GTP → AMP + Guanosine 3-diphosphate 5-triphosphate + H+  (cytosol)
   Genes: g.2241.peg.435 or g.2241.peg.911

15. 5-Nucleotidase (dTMP) (NTD5_a), EC 3.1.3.35, 3.1.3.5, 3.1.3.89
   H2O + NMN → phosphate + N-Ribosylnicotinamide  (cytosol)
   Genes: g.2241.peg.1109 or g.2241.peg.1528 or g.2241.peg.1197